AGORA2 Bacillus cereus NVH0597 99: Phenylalanine metabolism
Organism: Bacillus cereus NVH0597 99
20 reactions and 37 genes.

reaction | equation | compartment | EC | gene rule | PMID
L-Arogenate hydro-lyase | L-Arogenate + H+ → CO2 + H2O + L-phenylalanine | cytosol | 4.2.1.51 | BC059799_RS17955 or WP_001067916.1 or WP_001990763.1 or BC059799_RS01815 | -
Acetyl-CoA:L-phenylalanine N-acetyltransferase | Acetyl-CoA + L-phenylalanine ⇌ CoA + H+ + N-Acetyl-L-phenylalanine | cytosol | - | WP_000076824.1 | -
Phenylalanine Transaminase | 2-Oxoglutarate + L-phenylalanine ⇌ L-glutamate + keto-phenylpyruvate | cytosol | 2.6.1.1, 2.6.1.42, 2.6.1.5, 2.6.1.57, 2.6.1.58, 2.6.1.9 | BC059799_RS09445 or ((BC059799_RS09585 or BC059799_RS26425) and (BC059799_RS09585 or BC059799_RS26425)) | -
D-Phenylalanine:2-oxoglutarate aminotransferase | 2-Oxoglutarate + D-Phenylalanine ⇌ D-Glutamate + keto-phenylpyruvate | cytosol | - | WP_001990513.1 or WP_000312968.1 | -
Phenylpyruvate:Oxygen Oxidoreductase (Hydroxylating, Decarboxylating) | O2 + keto-phenylpyruvate → 2-Hydroxyphenylacetate + CO2 | cytosol | 1.13.11.27 | (WP_000810913.1 or BC059799_RS20395) or (WP_000810913.1 or BC059799_RS20395) | -
L-Phenylalanine ammonia-lyase | L-phenylalanine ⇌ trans-Cinnamate + Ammonium | cytosol | - | BC059799_RS06170 or WP_001989442.1 | -
3-deoxy-D-arabino-heptulosonate 7-phosphate synthetase | D-Erythrose 4-phosphate + H2O + Phosphoenolpyruvate → 2-Dehydro-3-deoxy-D-arabino-heptonate 7-phosphate + phosphate | cytosol | 4.1.2.15 | unknown genes and BC059799_RS26415 | -
3-dehydroquinate synthase | 2-Dehydro-3-deoxy-D-arabino-heptonate 7-phosphate → 3-Dehydroquinate + phosphate | cytosol | 4.2.3.4 | WP_000526833.1 or BC059799_RS09590 | -
3-dehydroquinate dehydratase, irreversible | 3-Dehydroquinate → 3-Dehydroshikimate + H2O | cytosol | 4.2.1.10 | BC059799_RS22820 or WP_000757082.1 | -
3-Dehydroshikimate hydro-lyase | 3-Dehydroshikimate → Protocatechuate + H2O | cytosol | 4.2.1.118 | WP_000877695.1 | -
shikimate dehydrogenase | 3-Dehydroshikimate + H+ + NADPH ⇌ NADP+ + Shikimate | cytosol | 1.1.1.25 | BC059799_RS10205 or WP_000812091.1 | -
shikimate kinase | ATP + Shikimate → ADP + H+ + Shikimate 5-phosphate | cytosol | 2.7.1.71 | BC059799_RS23000 or WP_000836631.1 | -
3-phosphoshikimate 1-carboxyvinyltransferase | Phosphoenolpyruvate + Shikimate 5-phosphate ⇌ 5-O-(1-Carboxyvinyl)-3-phosphoshikimate + phosphate | cytosol | 2.5.1.19 | BC059799_RS26435 | -
chorismate synthase | 5-O-(1-Carboxyvinyl)-3-phosphoshikimate → chorismate + phosphate | cytosol | 4.2.3.5 | BC059799_RS26420 or WP_001991873.1 or WP_001269368.1 or BC059799_RS09595 | -
3,4-dihydroxy-L-phenylalanine:oxygen oxidoreductase (deaminating) | 2 L-dopa ⇌ 2 3-(4-hydroxyphenyl)pyruvate + 2 Ammonium | cytosol | - | WP_038356761.1 | -
HMR_6802 | N-methyltyraminium + S-Adenosyl-L-methionine → Hordenine + S-Adenosyl-L-homocysteine + H+ | cytosol | 2.1.1.- | WP_000444380.1 or BC059799_RS00080 | -
L-arogenate:2-oxoglutarate aminotransferase | L-Arogenate + Oxaloacetate ⇌ L-aspartate + Prephenate | cytosol | 2.6.1.57 | BC059799_RS09445 or (BC059799_RS26425 or BC059799_RS09585) | -
prephenate dehydratase | H+ + Prephenate → CO2 + H2O + keto-phenylpyruvate | cytosol | 4.2.1.51 | (WP_000621729.1 or BC059799_RS10710) or (BC059799_RS01815 or WP_001990763.1 or WP_001067916.1 or BC059799_RS17955) | -
2-oxopent-4-enoate hydratase | H2O + 2-Oxopent-4-enoate → 4-Hydroxy-2-oxopentanoate | cytosol | 4.2.1.80 | WP_001990287.1 | -
4-hydroxy-2-oxopentanoate aldolase | 4-Hydroxy-2-oxopentanoate → Acetaldehyde + Pyruvate | cytosol | 4.1.3.39 | (WP_001990284.1 or BC059799_RS13105) or (WP_001990284.1 or BC059799_RS13105) | -